One subsystem of AGORA2 Lactobacillus paracasei subsp paracasei Lpp230, a genome-scale metabolic model of Lactobacillus paracasei subsp paracasei Lpp230, version 2.01: 8 reactions and 21 genes.
Reactions are grouped by the subsystem they have in other AGORA2 strains.

- Apigenin 7-O-beta-D-glucoside + UDP-apiose ⇌ Apigenin 7-O-[beta-D-apiosyl-(1->2)-beta-D-glucoside] + H+ + UDP in the cytoplasm. UDP-apiose:apigenin 7-O-beta-D-glucoside 2-O-beta-D-apiofuranosyltransferase, encoded by LPP230_RS08530.
- Digalacturonate + H2O ⇌ 2 D-Galacturonate in the cytoplasm. Digalacturonate hydrolase, encoded by LPP230_RS07330 or WP_016384506.1.
- H2O + Melibiose → D-Galactose + D-glucose in the cytoplasm. a-galactosidase (melibiose) (EC 3.2.1.22), encoded by LPP230_RS11205 or WP_016384972.1 or LPP230_RS10075 or LPP230_RS0114000 or LPP230_RS02000. MetaNetX MNXR93706.
- H2O + Stachyose ⇌ D-Galactose + Raffinose in the cytoplasm. a-galactosidase (stachyose) (EC 3.2.1.22), encoded by LPP230_RS02000 or LPP230_RS11205 or WP_016384972.1 or LPP230_RS0114000 or LPP230_RS10075. MetaNetX MNXR35877.
- H2O + Raffinose → D-Galactose + Sucrose in the cytoplasm. Raffinose galactohydrolase (EC 3.2.1.22), encoded by LPP230_RS0114000 or LPP230_RS10075 or WP_016384972.1 or LPP230_RS11205 or LPP230_RS02000. MetaNetX MNXR32322.
- H2O + Sucrose → D-Fructose + D-glucose in the cytoplasm. sucrose hydrolyzing enzyme (EC 3.2.1.26), encoded by LPP230_RS07305 or LPP230_RS05710 or WP_016384509.1 or LPP230_RS05660 or WP_016384643.1 or LPP230_RS04585 or WP_016384185.1 or WP_016384726.1 or LPP230_RS10525 or WP_016384650.1 or LPP230_RS05615. MetaNetX MNXR93687.
- 29 H2O + Chicory inulin → 29 D-Fructose + D-glucose in the cytoplasm. Inulin degradation by beta-2->1-fructanase, no gene assigned.
- Benzaldehyde cyanohydrin + Vicianose ⇌ H2O + (R)-Vicianin in the cytoplasm. Vicianin hydrolase, encoded by LPP230_RS05760 or WP_016384632.1.

Genes: LPP230_RS08530, LPP230_RS07330, WP_016384506.1, LPP230_RS11205, WP_016384972.1, LPP230_RS10075, LPP230_RS0114000, LPP230_RS02000, LPP230_RS07305, LPP230_RS05710, WP_016384509.1, LPP230_RS05660, WP_016384643.1, LPP230_RS04585, WP_016384185.1, WP_016384726.1, LPP230_RS10525, WP_016384650.1, LPP230_RS05615, LPP230_RS05760, WP_016384632.1

Subsystem: Plant polysaccharide degradation